One subsystem of Generated by homology with MetaCyc database (JunGeng/Microbiota-D3), a genome-scale metabolic model of Streptococcus gallolyticus subsp. gallolyticus DSM 16831: 6 reactions and 8 genes.

- (S)-dihydroorotate + H2O ⇌ N-carbamoyl-L-aspartate + H+ in the system. dihydroorotase;dihydrooratase (EC 3.5.2.3), encoded by WP_012961900.1. Rhea 24299; KEGG R01993.
- carbamoyl phosphate + L-aspartate ⇌ N-carbamoyl-L-aspartate + H+ + phosphate in the system. aspartate carbamoyltransferase;aspartate transcarbamylase (EC 2.1.3.2), encoded by FOC63_RS10985 [WP_009854437.1]. Rhea 20016; KEGG R01397.
- 2 ATP + L-glutamine + hydrogencarbonate + H2O → 2 ADP + carbamoyl phosphate + L-glutamate + 2 H+ + phosphate in the system. carbamoyl phosphate synthase;carbamoyl-phosphate synthetase;carbamoyl phosphate synthetase;glutamine-dependent carbamoyl-phosphate synthase;carbamoyl-phosphate synthase (glutamine-hydrolysing) (EC 6.3.5.5), encoded by carB [WP_009854435.1] or WP_012962106.1. Rhea 18634; KEGG R00575.
- orotidine 5'-phosphate + H+ → CO2 + UMP in the system. orotidine-5'-phosphate decarboxylase;orotidine 5'-phosphate decarboxylase (EC 4.1.1.23), encoded by pyrF [WP_012961896.1]. Rhea 11597; KEGG R00965.
- (S)-dihydroorotate + NAD+ → NADH + orotate + H+ in the system. dihydroorotate dehydrogenase (EC 1.3.1.14), encoded by WP_012961894.1 or WP_012961895.1. Rhea 13513; KEGG R01869.
- orotidine 5'-phosphate + diphosphate ⇌ orotate + 5-phospho-alpha-D-ribose 1-diphosphate in the system. orotate phosphoribosyltransferase (EC 2.4.2.10), encoded by pyrE [WP_003064536.1]. Rhea 10383; KEGG R01870.

Genes: WP_012961900.1, FOC63_RS10985, carB, WP_012962106.1, pyrF, WP_012961894.1, WP_012961895.1, pyrE

Subsystem: UMP biosynthesis III